AGORA2 Escherichia coli BW2952: Lysine metabolism
Organism: Escherichia coli BW2952
21 reactions and 22 genes.

- N2-Acetyl-L-aminoadipyl-delta-phosphate + NADPH => N2-Acetyl-L-aminoadipate semialdehyde + NADP+ + phosphate in the cytosol. Lysine biosynthesis AAA pathway 2/AcetylCoA to Lysine, encoded by WP_000799956.1 or BWG_RS17245.
- H2O + Lysopine + NADP+ <=> H+ + L-lysine + NADPH + Pyruvate in the cytosol. N2-(D-1-carboxylethyl)-L-lysine:NADP+ oxidoreductase (L-lysine-forming), encoded by WP_001295331.1 or BWG_RS01530.
- L-lysine <=> (3S)-3,6-Diaminohexanoate in the cytosol. Lysine 2,3-aminomutase (EC 5.4.3.2), encoded by BWG_RS21370.
- H+ + L-lysine => 1,5-Diaminopentane + CO2 in the cytosol. lysine decarboxylase (EC 4.1.1.18), encoded by (WP_000978651.1 or WP_001300904.1) or BWG_RS21295 or BWG_RS00940.
- 1,5-Diaminopentane + 2-Oxoglutarate => L-glutamate + H2O + H+ + Piperideine in the cytosol. Cadaverine aminotranferase, no gene assigned.
- 5-Aminopentanoate + 2-Oxoglutarate <=> L-glutamate + 5-Oxopentanoate in the cytosol. 5-aminopentanoate:2-oxoglutarate aminotransferase (EC 2.6.1.48), no gene assigned.
- 2-Oxoglutarate + N-Succinyl-LL-2,6-diaminoheptanedioate <=> L-glutamate + N-Succinyl-2-L-amino-6-oxoheptanedioate in the cytosol. succinyldiaminopimelate transaminase (EC 2.6.1.17), encoded by 595496.3.3335_8.peg.
- H2O + NAD+ + 5-Oxopentanoate <=> Glutarate + 2 H+ + NADH in the cytosol. glutarate-semialdehyde:NAD+ oxidoreductase (EC 1.2.1.20), no gene assigned.
- ATP + CoA + Glutarate => ADP + glutaryl-CoA(5-) + phosphate in the cytosol. glutaryl-CoA synthetase (EC 6.2.1.6), no gene assigned.
- 2 H2O + NAD+ + Piperideine => 5-Aminopentanoate + H+ + NADH in the cytosol. Piperideine dehydrogenase (EC 1.5.1), no gene assigned.
- L-lysine <=> D-lysine in the cytosol. Lysine racemase, encoded by BWG_RS19435 or BWG_RS11650.
- D-lysine <=> 2,5-Diaminohexanoate in the cytosol. D-2,6-Diaminohexanoic acid 5,6-aminomutase, encoded by WP_000045315.1.
- L-Aspartate 4-semialdehyde + Pyruvate <=> 4-hydroxy-tetrahydrodipicolinate + H2O + H+ in the cytosol. 4-hydroxy-tetrahydrodipicolinate synthase, encoded by 595496.3.2456.peg.
- 4-hydroxy-tetrahydrodipicolinate + H+ + NADH <=> H2O + NAD+ + 2,3,4,5-Tetrahydrodipicolinate in the cytosol. 4-hydroxy-tetrahydrodipicolinate reductase, encoded by 595496.3.28.peg.
- H2O + Succinyl-CoA + 2,3,4,5-Tetrahydrodipicolinate => CoA + N-Succinyl-2-L-amino-6-oxoheptanedioate in the cytosol. tetrahydrodipicolinate succinylase (EC 2.3.1.117), encoded by 595496.3.171.peg.
- H2O + N6-Acetyl-LL-2,6-diaminoheptanedioate <=> LL-2,6-Diaminoheptanedioate + Acetate in the cytosol. N-acetyl-L,L-diaminopimelate deacetylase (EC 3.5.1.47), encoded by 595496.3.3808_17.peg.
- LL-2,6-Diaminoheptanedioate <=> meso-2,6-Diaminoheptanedioate in the cytosol. diaminopimelate epimerase (EC 5.1.1.7), encoded by WP_001160654.1 or BWG_RS19260.
- meso-2,6-Diaminoheptanedioate + H+ => CO2 + L-lysine in the cytosol. diaminopimelate decarboxylase (EC 4.1.1.20), encoded by 595496.3.2131_21.peg.
- S-Adenosyl-L-methionine + Peptidyl-L-lysine => Protein N6-Methyl-L-Lysine + S-Adenosyl-L-homocysteine in the cytosol. HMR 6975 (EC 2.1.1.43), encoded by BWG_RS11090.
- Protein N6-Methyl-L-Lysine + S-Adenosyl-L-methionine => Protein N6,N6-dimethyl-L-lysine + S-Adenosyl-L-homocysteine in the cytosol. S-Adenosyl-L-Methionine:Cytochrome-C-L-Lysine N6-Methyltransferase (EC 2.1.1.43), encoded by BWG_RS11090.
- H2O + N-Succinyl-LL-2,6-diaminoheptanedioate => LL-2,6-Diaminoheptanedioate + Succinate in the cytosol. succinyl-diaminopimelate desuccinylase (EC 3.5.1.18), encoded by 595496.3.2448.peg.